Pathway: Degradation of aromatic compounds - Micrococcus porci
KEGG pathway mpor01220
Organism: Micrococcus porci (Prokaryotes > Bacteria > Actinomycetota > Micrococcus)
Derived from the reference map by orthology, which does not show that the pathway is active here.
Class: Pathway map

Reactions:
- trans-Cinnamate => cis-3-(3-Carboxyethenyl)-3,5-cyclohexadiene-1,2-diol. trans-Cinnamate + Oxygen + NADH + H+ <=> cis-3-(3-Carboxyethenyl)-3,5-cyclohexadiene-1,2-diol + NAD+ (R06783, EC 1.14.12.19). Catalysed by 3-phenylpropionate/trans-cinnamate dioxygenase ferredoxin reductase component: KW076_03600, KW076_04005; 3-phenylpropionate/trans-cinnamate dioxygenase ferredoxin component: KW076_04000.
- 2-Hydroxy-5-carboxymethylmuconate semialdehyde => 5-Carboxymethyl-2-hydroxymuconate. 2-Hydroxy-5-carboxymethylmuconate semialdehyde + NAD+ + H2O <=> 5-Carboxymethyl-2-hydroxymuconate + NADH + H+ (R04418, EC 1.2.1.60). Catalysed by 5-carboxymethyl-2-hydroxymuconic-semialdehyde dehydrogenase: hpaE (KW076_04045).
- 2-Oxo-2,3-dihydrofuran-5-acetate => 3-Oxoadipate. 2-Oxo-2,3-dihydrofuran-5-acetate + H2O <=> 3-Oxoadipate (R02991, EC 3.1.1.24). Catalysed by 3-oxoadipate enol-lactonase / 4-carboxymuconolactone decarboxylase: KW076_03920.
- 2-Carboxy-2,5-dihydro-5-oxofuran-2-acetate => 2-Oxo-2,3-dihydrofuran-5-acetate. 2-Carboxy-2,5-dihydro-5-oxofuran-2-acetate <=> 2-Oxo-2,3-dihydrofuran-5-acetate + CO2 (R03470, EC 4.1.1.44). Catalysed by 4-carboxymuconolactone decarboxylase: KW076_03925; 3-oxoadipate enol-lactonase / 4-carboxymuconolactone decarboxylase: KW076_03920.
- Phenylpropanoate => cis-3-(Carboxy-ethyl)-3,5-cyclo-hexadiene-1,2-diol. Phenylpropanoate + Oxygen + NADH + H+ <=> cis-3-(Carboxy-ethyl)-3,5-cyclo-hexadiene-1,2-diol + NAD+ (R06782, EC 1.14.12.19). Catalysed by 3-phenylpropionate/trans-cinnamate dioxygenase ferredoxin reductase component: KW076_03600, KW076_04005; 3-phenylpropionate/trans-cinnamate dioxygenase ferredoxin component: KW076_04000.
- 1-Hydroxymethylnaphthalene => 1-Naphthaldehyde. 1-Hydroxymethylnaphthalene + NAD+ <=> 1-Naphthaldehyde + NADH + H+ (R06917, EC 1.1.1.1). Catalysed by alcohol dehydrogenase, propanol-preferring: adhP (KW076_02870), KW076_04465.
- (2-Naphthyl)methanol => 2-Naphthaldehyde. (2-Naphthyl)methanol + NAD+ <=> 2-Naphthaldehyde + NADH + H+ (R06927, EC 1.1.1.1). Catalysed by alcohol dehydrogenase, propanol-preferring: adhP, KW076_04465.
